EMBL GEMs Streptococcus equinus AG46: Membrane Lipid Metabolism
Organism: Streptococcus equinus AG46
7 reactions and 5 genes.
The model file names no subsystems; reactions are grouped by the subsystem or pathway that their identifiers have in BiGG, VMH, KEGG or MetaCyc, so a group may be only a fragment of its pathway.

1. Acetyl-CoA C-acetyltransferase (ACACT1r), EC 2.3.1.9
   2 Acetyl-CoA <-> Acetoacetyl-CoA + Coenzyme A  (cytosol)

2. Acetyl-CoA carboxylase (ACCOAC), EC 6.4.1.2
   Acetyl-CoA + ATP + Bicarbonate -> ADP + H+ + Malonyl-CoA + Phosphate  (cytosol)

3. Malonyl-CoA-ACP transacylase (MCOATA), EC 2.3.1.86
   Acyl carrier protein + Malonyl-CoA <-> Coenzyme A + Malonyl-[acyl-carrier protein]  (cytosol)
   Genes: WP_021141688.1 or (WP_003067281.1 and WP_021141688.1)

4. Beta-ketoacyl-ACP synthase (KAS14), EC 2.3.1.86
   Acetyl-ACP + H+ + Malonyl-[acyl-carrier protein] -> Acyl carrier protein + Acetoacetyl-ACP + CO2  (cytosol)
   Genes: fabF [WP_021141690_1]

5. Acetyl-CoA ACP transacylase (ACOATA), EC 2.3.1.86
   Acyl carrier protein + Acetyl-CoA <-> Acetyl-ACP + Coenzyme A  (cytosol)
   Genes: WP_003067281.1 and ACN0NP_RS06580 [WP_024344590_1]

6. Beta-ketoacyl-ACP synthase (2) (KAS15), EC 2.3.1.180
   Acetyl-CoA + H+ + Malonyl-[acyl-carrier protein] -> Acetoacetyl-ACP + CO2 + Coenzyme A  (cytosol)
   Genes: ACN0NP_RS06580 [WP_024344590_1]

7. Malonyl-ACP decarboxylase (MACPD), EC 4.1.1.87
   H+ + Malonyl-[acyl-carrier protein] -> Acetyl-ACP + CO2  (cytosol)
   Genes: WP_045798318.1

Genes: WP_003067281.1, ACN0NP_RS06580, fabF, WP_045798318.1, WP_021141688.1